Reactions with no subsystem in an organism or community that the file does not name (part 1 of 4)
Subsystem of model_updatedBiggDatabase (BioSystemsUM/bit-analysis), a genome-scale metabolic model of an organism or community that the file does not name. It holds 527 reactions and 314 genes.

1. h2o c+sl26da c→26dap LL c+succ c, EC 3.5.1.18
   sl26da c N-Succinyl-LL-2,6-diaminoheptanedioate + h2o c H2O H2O => 26dap LL c LL-2,6-Diaminoheptanedioate + succ c Succinate  (cytosol)
   Genes: WP_004090456

2. 26dap LL c⇌26dap M c, EC 5.1.1.7
   26dap LL c LL-2,6-Diaminoheptanedioate <=> 26dap M c Meso-2,6-Diaminoheptanedioate  (cytosol)
   Genes: WP_004087571

3. 26dap M c+atp c+uamag c→adp c+h c+pi c+ugmd c, EC 6.3.2.13
   26dap M c Meso-2,6-Diaminoheptanedioate + atp c ATP C10H12N5O13P3 + uamag c UDP-N-acetylmuramoyl-L-alanyl-D-glutamate => pi c Phosphate + adp c ADP C10H12N5O10P2 + h c H+ + ugmd c UDP-N-acetylmuramoyl-L-alanyl-D-gamma-glutamyl-meso-2,6-diaminopimelate  (cytosol)
   Genes: WP_004089618

4. h c+malACP c+palmACP c→ACP c+co2 c+h2o c+ocdcyaACP c
   h c H+ + malACP c Malonyl-[acyl-carrier protein] + palmACP c Palmitoyl-ACP (n-C16:0ACP) => co2 c CO2 CO2 + ACP c Acyl carrier protein + ocdcyaACP c Octadecynoyl ACP n C182ACP C29H51N2O8PRS + h2o c H2O H2O  (cytosol)
   Genes: WP_004572987 and WP_004089947 and WP_004090592 and WP_004572945 and WP_004087912 and WP_004572794 and WP_004088333

5. 3hpalmACP c+uacgam c⇌ACP c+u3aga HP c
   3hpalmACP c R-3-hydroxypalmitoyl-[acyl-carrier protein] + uacgam c UDP-N-acetyl-D-glucosamine <=> u3aga HP c UDP-3-O-(3-hydroxypalmetoyl)-N-acetylglucosamine + ACP c Acyl carrier protein  (cytosol)
   Genes: WP_004090421

6. glyc3p c+0.015decacp c+0.281hexacp c+0.008octacp c+0.048dodecacp c+0.003tetacp c+0.003penacp c+0.192hexeacp c+0.017hepacp c+0.016hepeacp c+0.375octeacp c+0.041bhdodec c⇌0.958ACP c+aglp c
   0.281 hexacp c Hexanoyl acyl carrier protein + 0.008 octacp c Octanoyl acyl carrier protein + glyc3p c Glycerol 3-phosphate + 0.003 tetacp c Tetradecanoyl-ACP + 0.192 hexeacp c Hexadecenoyl-ACP + 0.017 hepacp c Heptadecanoyl-ACP + 0.016 hepeacp c Heptadecenoyl-ACP + 0.048 dodecacp c Dodecanoyl-[acp] + 0.375 octeacp c Octadecenoyl-ACP + 0.015 decacp c Decanoyl acyl carrier protein + 0.003 penacp c Pentadecanoyl-ACP + 0.041 bhdodec c Beta hydroxy dodecanoic acid <=> 0.958 ACP c Acyl carrier protein + aglp c 1-acyl-sn-glycerol 3-phosphate  (cytosol)
   Genes: WP_004089024

7. ACP c+ppcoa c→coa c+propacp c
   ACP c Acyl carrier protein + ppcoa c Propanoyl-CoA => propacp c Propanoyl-ACP + coa c Coenzyme A  (cytosol)
   Genes: WP_004089947 or WP_004090592 or WP_004572945 or WP_004572794

8. coa c+aad c⇌accoa c+amp c
   aad c Acetyl-adenylate + coa c Coenzyme A <=> amp c AMP C10H12N5O7P + accoa c Acetyl-CoA  (cytosol)
   Genes: WP_004087830

9. accoa c+atp c+hco3 c→adp c+h c+malcoa c+pi c, EC 6.4.1.2
   accoa c Acetyl-CoA + atp c ATP C10H12N5O13P3 + hco3 c Bicarbonate => pi c Phosphate + adp c ADP C10H12N5O10P2 + h c H+ + malcoa c Malonyl CoA C24H33N7O19P3S  (cytosol)
   Genes: (WP_011097582 and WP_004088953) or (WP_004572946 and WP_004088953) or (WP_004089945 and WP_004088953) or WP_004088953

10. mal L c+nad c⇌h c+nadh c+oaa c, EC 1.1.1.299, 1.1.1.37
   nad c Nicotinamide adenine dinucleotide + mal L c L-Malate <=> h c H+ + nadh c Nicotinamide adenine dinucleotide - reduced + oaa c Oxaloacetate  (cytosol)
   Genes: WP_004090788

11. cys L c+achms c⇌ac c+cyst L c+h c, EC 2.5.1.48
   achms c O Acetyl L homoserine C6H11NO4 + cys L c L-Cysteine <=> ac c Acetate + h c H+ + cyst L c L-Cystathionine  (cytosol)
   Genes: WP_042466345

12. akg c+Lcyst c⇌ac c+glu L c
   akg c 2-Oxoglutarate + Lcyst c L-Cysteate <=> ac c Acetate + glu L c L-Glutamate  (cytosol)
   Genes: WP_004087643 or WP_004087872

13. h2s c+achms c⇌ac c+hcys L c
   achms c O Acetyl L homoserine C6H11NO4 + h2s c Hydrogen sulfide <=> ac c Acetate + hcys L c L-Homocysteine  (cytosol)
   Genes: WP_042466345

14. trdrd c+tsul c+achms c⇌ac c+h c+hcys L c+so3 c+trdox c
   tsul c Thiosulfate + achms c O Acetyl L homoserine C6H11NO4 + trdrd c Reduced thioredoxin <=> ac c Acetate + h c H+ + hcys L c L-Homocysteine + trdox c Oxidized thioredoxin + so3 c Sulfite  (cytosol)
   Genes: WP_042466345

15. ac c+atp c+coa c→accoa c+amp c+ppi c, EC 6.2.1.1
   ac c Acetate + atp c ATP C10H12N5O13P3 + coa c Coenzyme A => amp c AMP C10H12N5O7P + accoa c Acetyl-CoA + ppi c Diphosphate  (cytosol)
   Genes: WP_004087830

16. accoa c+pi c⇌actp c+coa c, EC 2.3.1.8
   pi c Phosphate + accoa c Acetyl-CoA <=> actp c Acetyl phosphate + coa c Coenzyme A  (cytosol)
   Genes: WP_011097624

17. coa c+S gtrdhdlp c⇌dhlam c+glutcoa c, EC 2.3.1.61
   S gtrdhdlp c S-Glutaryldihydrolipoamide + coa c Coenzyme A <=> dhlam_c_Dihydrolipoamide C8H17NOS2 + glutcoa c Glutaryl-CoA mitochondria  (cytosol)
   Genes: WP_004085459

18. nad c+dhlam c→h c+nadh c+lpam c, EC 1.8.1.4
   dhlam_c_Dihydrolipoamide C8H17NOS2 + nad c Nicotinamide adenine dinucleotide => h c H+ + nadh c Nicotinamide adenine dinucleotide - reduced + lpam_c_Lipoamide C8H15NOS2  (cytosol)
   Genes: WP_011097905 or WP_004572888

19. akg c+2.0h c+24dab c→aspsa c+glu L c, EC 2.6.1.76
   akg c 2-Oxoglutarate + 2 h c H+ + 24dab c L-2,4-Diaminobutanoate => glu L c L-Glutamate + aspsa c L-Aspartate 4-semialdehyde  (cytosol)
   Genes: WP_004087956 or WP_172632645 or WP_004084369

20. aspsa c+nadp c+pi c⇌4pasp c+h c+nadph c, EC 1.2.1.11
   pi c Phosphate + nadp c Nicotinamide adenine dinucleotide phosphate + aspsa c L-Aspartate 4-semialdehyde <=> 4pasp c 4-Phospho-L-aspartate + h c H+ + nadph c Nicotinamide adenine dinucleotide phosphate - reduced  (cytosol)
   Genes: WP_004087774

21. 2ommbl c+amet c⇌ahcys c+h c+q8 c
   2ommbl c 2-Octaprenyl-3-methyl-6-methoxy- 1,4-benzoquinol + amet c S-Adenosyl-L-methionine <=> ahcys c S-Adenosyl-L-homocysteine + h c H+ + q8 c Ubiquinone-8  (cytosol)
   Genes: WP_004089264

22. amet c+csn c⇌ahcys c+h c+5mcsn c, EC 2.1.1.37
   csn c Cytosine + amet c S-Adenosyl-L-methionine <=> ahcys c S-Adenosyl-L-homocysteine + h c H+ + 5mcsn c 5-Methylcytosine  (cytosol)
   Genes: WP_004083408

23. amet c+C02442 c⇌ahcys c+C06199 c
   amet c S-Adenosyl-L-methionine + C02442 c N-methyltyraminium <=> ahcys c S-Adenosyl-L-homocysteine + C06199 c Hordenine  (cytosol)
   Genes: WP_004087669

24. ahcys c+h2o c⇌adn c+hcys L c, EC 3.3.1.1
   ahcys c S-Adenosyl-L-homocysteine + h2o c H2O H2O <=> hcys L c L-Homocysteine + adn c Adenosine  (cytosol)
   Genes: WP_004087921

25. adn c+h c+h2o c→ins c+nh4 c, EC 3.5.4.4
   h c H+ + adn c Adenosine + h2o c H2O H2O => ins c Inosine + nh4 c Ammonium  (cytosol)
   Genes: WP_004090362

26. atp c+nh4 c+uaagmda c→adp c+h c+pi c+uaagtmda c, EC 6.3.1.2
   uaagmda c Undecaprenyl-diphospho-N-acetylmuramoyl-(N-acetylglucosamine)-L-ala-D-glu-meso-2,6-diaminopimeloyl-D-ala-D-ala + atp c ATP C10H12N5O13P3 + nh4 c Ammonium => pi c Phosphate + adp c ADP C10H12N5O10P2 + h c H+ + uaagtmda c Undecaprenyl-diphospho-N-acetylmuramoyl-(N-acetylglucosamine)-L-alanyl-D-glutaminyl-meso-2,6-diaminopimeloyl-D-alanyl-D-alanine  (cytosol)
   Genes: WP_011097930

27. akg c+gln L c+h c+nadh c→2.0glu L c+nad c, EC 1.4.1.14
   akg c 2-Oxoglutarate + h c H+ + nadh c Nicotinamide adenine dinucleotide - reduced + gln L c L-Glutamine => 2 glu L c L-Glutamate + nad c Nicotinamide adenine dinucleotide  (cytosol)
   Genes: WP_004087265 and WP_004090066

28. akg c+orn c⇌glu L c+glu5sa c, EC 2.6.1.13
   akg c 2-Oxoglutarate + orn c Ornithine <=> glu L c L-Glutamate + glu5sa c L-Glutamate 5-semialdehyde  (cytosol)
   Genes: WP_172632645

29. glu L c+nal2a6o c⇌akg c+n6all26d c
   nal2a6o c N-Acetyl-L-2-amino-6-oxopimelate + glu L c L-Glutamate <=> akg c 2-Oxoglutarate + n6all26d c N6-Acetyl-LL-2,6-diaminoheptanedioate  (cytosol)
   Genes: WP_172632645

30. akg c+leu L c⇌4mop c+glu L c, EC 2.6.1.6, 2.6.1.42, 2.6.1.67
   akg c 2-Oxoglutarate + leu L c L-Leucine <=> glu L c L-Glutamate + 4mop c 4-Methyl-2-oxopentanoate  (cytosol)
   Genes: WP_004088697

31. akg c+asp L c⇌glu L c+oaa c, EC 2.6.1.1
   akg c 2-Oxoglutarate + asp L c L-Aspartate <=> glu L c L-Glutamate + oaa c Oxaloacetate  (cytosol)
   Genes: WP_004087643 or WP_004087872

32. atp c+glu L c+trnagln c→amp c+ppi c+glutrna gln c, EC 6.1.1.24
   glu L c L-Glutamate + trnagln c TRNA(Gln) + atp c ATP C10H12N5O13P3 => amp c AMP C10H12N5O7P + ppi c Diphosphate + glutrna gln c L-Glutamyl-tRNA(Gln)  (cytosol)
   Genes: WP_004087207

33. h2o c+ppi c→h c+2.0pi c, EC 3.6.1.1
   ppi c Diphosphate + h2o c H2O H2O => 2 pi c Phosphate + h c H+  (cytosol)
   Genes: WP_012382761 or WP_011097995

34. g3p c+h c+pyr c→co2 c+dxyl5p c, EC 2.2.1.7
   h c H+ + g3p c Glyceraldehyde 3-phosphate + pyr c Pyruvate => co2 c CO2 CO2 + dxyl5p c 1-deoxy-D-xylulose 5-phosphate  (cytosol)
   Genes: WP_004087545

35. dxyl5p c+h c+nadph c→2me4p c+nadp c, EC 1.1.1.267
   h c H+ + nadph c Nicotinamide adenine dinucleotide phosphate - reduced + dxyl5p c 1-deoxy-D-xylulose 5-phosphate => 2me4p c 2-C-methyl-D-erythritol 4-phosphate + nadp c Nicotinamide adenine dinucleotide phosphate  (cytosol)
   Genes: WP_004089578

36. 2me4p c+ctp c+h c→4c2me c+ppi c, EC 2.7.7.60
   2me4p c 2-C-methyl-D-erythritol 4-phosphate + h c H+ + ctp c CTP C9H12N3O14P3 => 4c2me c 4-(cytidine 5'-diphospho)-2-C-methyl-D-erythritol + ppi c Diphosphate  (cytosol)
   Genes: WP_011098011

37. orot5p c+ppi c⇌orot c+prpp c, EC 2.4.2.10
   orot5p c Orotidine 5'-phosphate + ppi c Diphosphate <=> prpp c 5-Phospho-alpha-D-ribose 1-diphosphate + orot c Orotate C5H3N2O4  (cytosol)
   Genes: WP_004087384

38. dhor S c+mqn6 c⇌orot c+mql6 c, EC 1.3.3.1
   dhor S c (S)-Dihydroorotate + mqn6 c Menaquinone 6 <=> mql6 c Menaquinol 6 + orot c Orotate C5H3N2O4  (cytosol)
   Genes: WP_004084759

39. anth c+prpp c→ppi c+pran c, EC 2.4.2.18
   anth c Anthranilate + prpp c 5-Phospho-alpha-D-ribose 1-diphosphate => pran c N-(5-Phospho-D-ribosyl)anthranilate + ppi c Diphosphate  (cytosol)
   Genes: WP_004089531 or WP_011097956 or WP_011098319

40. g1p c+h c+utp c⇌ppi c+udpg c, EC 2.7.7.64, 2.7.7.9
   utp c UTP C9H11N2O15P3 + h c H+ + g1p c D-Glucose 1-phosphate <=> ppi c Diphosphate + udpg c UDPglucose  (cytosol)
   Genes: WP_012382701

41. atp c+ppa c⇌ppi c+ppad c
   ppa c Propionate (n-C3:0) + atp c ATP C10H12N5O13P3 <=> ppad c Propionyladenylate + ppi c Diphosphate  (cytosol)
   Genes: WP_004087830

42. coa c+ppad c⇌amp c+h c+ppcoa c
   ppad c Propionyladenylate + coa c Coenzyme A <=> amp c AMP C10H12N5O7P + h c H+ + ppcoa c Propanoyl-CoA  (cytosol)
   Genes: WP_004087830

43. nad c+tartr M c⇌h c+nadh c+oxglyc c, EC 1.1.1.93
   tartr__M_c_Meso Tartaric acid C4H4O6 + nad c Nicotinamide adenine dinucleotide <=> h c H+ + nadh c Nicotinamide adenine dinucleotide - reduced + oxglyc_c_Oxaloglycolate C4H2O6  (cytosol)
   Genes: WP_004090276 or WP_004087531

44. 2.0h c+malACP c+nadph c+palmACP c→3hoctaACP c+ACP c+co2 c+nadp c
   2 h c H+ + nadph c Nicotinamide adenine dinucleotide phosphate - reduced + malACP c Malonyl-[acyl-carrier protein] + palmACP c Palmitoyl-ACP (n-C16:0ACP) => 3hoctaACP c (R)-3-Hydroxyoctadecanoyl-[acyl-carrier protein] + co2 c CO2 CO2 + ACP c Acyl carrier protein + nadp c Nicotinamide adenine dinucleotide phosphate  (cytosol)
   Genes: WP_004572987 and WP_004089947 and WP_004090592 and WP_004572945 and WP_004087912 and WP_004572794 and WP_004088333

45. 3hoctaACP c+u3hga HP c→ACP c+h c+u23ga HP c
   3hoctaACP c (R)-3-Hydroxyoctadecanoyl-[acyl-carrier protein] + u3hga HP c UDP-3-O(3-hydroxypalmetoyl)-D-glucosamine => h c H+ + ACP c Acyl carrier protein + u23ga HP c UDP-2(3-hydroxyoctadecanoyl)-3(3-hydroxypalmetoyl)glucosamine  (cytosol)
   Genes: WP_004088281

46. ACP c+accoa c⇌acACP c+coa c, EC 2.3.1.180, 2.3.1.179, 2.3.1.86, 2.3.1.85, 2.3.1.41, 2.3.1.38
   accoa c Acetyl-CoA + ACP c Acyl carrier protein <=> acACP c Acetyl-ACP + coa c Coenzyme A  (cytosol)
   Genes: WP_004089596 or WP_011097568 or WP_004088333

47. acACP c+7.0malACP c+14.0nadph c→7.0ACP c+7.0co2 c+14.0nadp c+hexacp c
   14 nadph c Nicotinamide adenine dinucleotide phosphate - reduced + 7 malACP c Malonyl-[acyl-carrier protein] + acACP c Acetyl-ACP => 7 co2 c CO2 CO2 + hexacp c Hexanoyl acyl carrier protein + 7 ACP c Acyl carrier protein + 14 nadp c Nicotinamide adenine dinucleotide phosphate  (cytosol)
   Genes: WP_004089947 or WP_004090592 or WP_004572945 or WP_004572794

48. ACP c+malcoa c⇌coa c+malACP c, EC 2.3.1.86, 2.3.1.85, 2.3.1.39
   ACP c Acyl carrier protein + malcoa c Malonyl CoA C24H33N7O19P3S <=> malACP c Malonyl-[acyl-carrier protein] + coa c Coenzyme A  (cytosol)
   Genes: WP_004572987

49. coa c+pheacgly c⇌gly c+phaccoa c
   pheacgly c Phenylacetylglycine + coa c Coenzyme A <=> gly c Glycine + phaccoa c Phenylacetyl-CoA  (cytosol)
   Genes: WP_038232779

50. atp c+gly c+pram c⇌adp c+gar c+h c+pi c, EC 6.3.4.13
   gly c Glycine + pram c 5-Phospho-beta-D-ribosylamine + atp c ATP C10H12N5O13P3 <=> pi c Phosphate + adp c ADP C10H12N5O10P2 + h c H+ + gar c N1-(5-Phospho-D-ribosyl)glycinamide  (cytosol)
   Genes: WP_004088108

51. 10fthf c+gar c⇌fgam c+h c+thf c, EC 2.1.2.2
   gar c N1-(5-Phospho-D-ribosyl)glycinamide + 10fthf c 10-Formyltetrahydrofolate <=> h c H+ + thf c 5,6,7,8-Tetrahydrofolate + fgam c N2-Formyl-N1-(5-phospho-D-ribosyl)glycinamide  (cytosol)
   Genes: WP_004087880 or WP_004089781

52. atp c+fgam c+gln L c+h2o c→adp c+fpram c+glu L c+h c+pi c, EC 6.3.5.3
   atp c ATP C10H12N5O13P3 + fgam c N2-Formyl-N1-(5-phospho-D-ribosyl)glycinamide + h2o c H2O H2O + gln L c L-Glutamine => pi c Phosphate + adp c ADP C10H12N5O10P2 + fpram c 2-(Formamido)-N1-(5-phospho-D-ribosyl)acetamidine + h c H+ + glu L c L-Glutamate  (cytosol)
   Genes: WP_004090696

53. atp c+fpram c→adp c+air c+2.0h c+pi c, EC 6.3.3.1
   fpram c 2-(Formamido)-N1-(5-phospho-D-ribosyl)acetamidine + atp c ATP C10H12N5O13P3 => pi c Phosphate + adp c ADP C10H12N5O10P2 + 2 h c H+ + air c 5-amino-1-(5-phospho-D-ribosyl)imidazole  (cytosol)
   Genes: WP_004090427

54. air c→4ahmmp c
   air c 5-amino-1-(5-phospho-D-ribosyl)imidazole => 4ahmmp c 4-Amino-5-hydroxymethyl-2-methylpyrimidine  (cytosol)
   Genes: WP_126715040

55. 4ahmmp c+atp c→4ampm c+adp c+h c, EC 2.7.1.49
   4ahmmp c 4-Amino-5-hydroxymethyl-2-methylpyrimidine + atp c ATP C10H12N5O13P3 => adp c ADP C10H12N5O10P2 + h c H+ + 4ampm c 4-Amino-2-methyl-5-phosphomethylpyrimidine  (cytosol)
   Genes: WP_011097704

56. 4ampm c+atp c→2mahmp c+adp c, EC 2.7.4.7
   4ampm c 4-Amino-2-methyl-5-phosphomethylpyrimidine + atp c ATP C10H12N5O13P3 => adp c ADP C10H12N5O10P2 + 2mahmp c 2-Methyl-4-amino-5-hydroxymethylpyrimidine diphosphate  (cytosol)
   Genes: WP_011097704

57. 2mahmp c+4mpetz c+h c→ppi c+thmmp c, EC 2.5.1.3
   h c H+ + 2mahmp c 2-Methyl-4-amino-5-hydroxymethylpyrimidine diphosphate + 4mpetz c 4-Methyl-5-(2-phosphoethyl)-thiazole => thmmp c Thiamin monophosphate + ppi c Diphosphate  (cytosol)
   Genes: WP_011098322

58. atp c+pi c⇌adp c+ppi c
   pi c Phosphate + atp c ATP C10H12N5O13P3 <=> adp c ADP C10H12N5O10P2 + ppi c Diphosphate  (cytosol)
   Genes: WP_011098052

59. h c+nac c+prpp c⇌nicrnt c+ppi c, EC 2.4.2.11
   h c H+ + nac c Nicotinate + prpp c 5-Phospho-alpha-D-ribose 1-diphosphate <=> nicrnt c Nicotinate D-ribonucleotide + ppi c Diphosphate  (cytosol)
   Genes: WP_011097768

60. h2o c+nicrnt c→pi c+nicrns c, EC 3.1.3.5
   nicrnt c Nicotinate D-ribonucleotide + h2o c H2O H2O => pi c Phosphate + nicrns c Nicotinate D-ribonucleoside  (cytosol)
   Genes: WP_118853430

61. h c+pi c+gbdp c⇌gdptp c+h2o c
   pi c Phosphate + h c H+ + gbdp c Guanosine 3,5-bis(diphosphate) <=> gdptp c Guanosine 3'-diphosphate 5'-triphosphate + h2o c H2O H2O  (cytosol)
   Genes: WP_004088687

62. g3p c+nad c+pi c⇌13dpg c+h c+nadh c, EC 1.2.1.59, 1.2.1.12
   pi c Phosphate + g3p c Glyceraldehyde 3-phosphate + nad c Nicotinamide adenine dinucleotide <=> 13dpg c 3-Phospho-D-glyceroyl phosphate + h c H+ + nadh c Nicotinamide adenine dinucleotide - reduced  (cytosol)
   Genes: WP_011098139

63. 3pg c+atp c⇌13dpg c+adp c, EC 2.7.2.3
   3pg c 3-Phospho-D-glycerate + atp c ATP C10H12N5O13P3 <=> 13dpg c 3-Phospho-D-glyceroyl phosphate + adp c ADP C10H12N5O10P2  (cytosol)
   Genes: WP_172632656

64. 2.0h c+malACP c+nadph c+arachACP c→ACP c+co2 c+h2o c+nadp c+beheneACP c
   arachACP c Eicosanoyl-ACP (n-C20:0) + 2 h c H+ + nadph c Nicotinamide adenine dinucleotide phosphate - reduced + malACP c Malonyl-[acyl-carrier protein] => co2 c CO2 CO2 + ACP c Acyl carrier protein + nadp c Nicotinamide adenine dinucleotide phosphate + beheneACP c Dosa-11-enoyl-ACP (n-C20:1) + h2o c H2O H2O  (cytosol)
   Genes: WP_004572987 and WP_004089947 and WP_004090592 and WP_004572945 and WP_004087912 and WP_004572794 and WP_004088333

65. glyc3p c+nadp c⇌dhap c+h c+nadph c, EC 1.1.1.94
   nadp c Nicotinamide adenine dinucleotide phosphate + glyc3p c Glycerol 3-phosphate <=> h c H+ + nadph c Nicotinamide adenine dinucleotide phosphate - reduced + dhap c Dihydroxyacetone phosphate  (cytosol)
   Genes: WP_004090550

66. dhap c+iasp c→2.0h2o c+pi c+quln c, EC 2.5.1.72
   iasp c Iminoaspartate + dhap c Dihydroxyacetone phosphate => pi c Phosphate + 2 h2o c H2O H2O + quln c Quinolinate  (cytosol)
   Genes: WP_004089174

67. 4.0atp c+4.0glu L c+thf c⇌4.0adp c+4.0h c+4.0pi c+thfglu c, EC 6.3.2.17
   4 glu L c L-Glutamate + thf c 5,6,7,8-Tetrahydrofolate + 4 atp c ATP C10H12N5O13P3 <=> 4 pi c Phosphate + 4 adp c ADP C10H12N5O10P2 + 4 h c H+ + thfglu c Tetrahydrofolyl Glu 2 C24H27N8O9  (cytosol)
   Genes: WP_012382631

68. ctp c+h c+h2o c→nh4 c+utp c, EC 3.5.4.13
   h c H+ + ctp c CTP C9H12N3O14P3 + h2o c H2O H2O => utp c UTP C9H11N2O15P3 + nh4 c Ammonium  (cytosol)
   Genes: WP_004090655

69. atp c+dnad c+nh4 c→amp c+h c+nad c+ppi c, EC 6.3.5.1, 6.3.1.5
   dnad c Deamino-NAD+ + atp c ATP C10H12N5O13P3 + nh4 c Ammonium => amp c AMP C10H12N5O7P + h c H+ + nad c Nicotinamide adenine dinucleotide + ppi c Diphosphate  (cytosol)
   Genes: WP_011097471

70. 2.0h c+malACP c+myrsACP c+nadph c→3hpalmACP c+ACP c+co2 c+nadp c
   2 h c H+ + nadph c Nicotinamide adenine dinucleotide phosphate - reduced + malACP c Malonyl-[acyl-carrier protein] + myrsACP c Myristoyl-ACP (n-C14:0ACP) => co2 c CO2 CO2 + 3hpalmACP c R-3-hydroxypalmitoyl-[acyl-carrier protein] + ACP c Acyl carrier protein + nadp c Nicotinamide adenine dinucleotide phosphate  (cytosol)
   Genes: WP_004572987 and WP_004089947 and WP_004090592 and WP_004572945 and WP_004087912 and WP_004572794 and WP_004088333

71. mlthf c+nadp c⇌methf c+nadph c, EC 1.5.1.5
   nadp c Nicotinamide adenine dinucleotide phosphate + mlthf c 5,10-Methylenetetrahydrofolate <=> nadph c Nicotinamide adenine dinucleotide phosphate - reduced + methf c 5,10-Methenyltetrahydrofolate  (cytosol)
   Genes: WP_004087510

72. h2o c+methf c⇌10fthf c+h c, EC 3.5.4.9, 1.5.1.15
   h2o c H2O H2O + methf c 5,10-Methenyltetrahydrofolate <=> h c H+ + 10fthf c 10-Formyltetrahydrofolate  (cytosol)
   Genes: WP_004087510

73. 10fthf c+h2o c→for c+h c+thf c, EC 3.5.1.10
   h2o c H2O H2O + 10fthf c 10-Formyltetrahydrofolate => for c Formate + h c H+ + thf c 5,6,7,8-Tetrahydrofolate  (cytosol)
   Genes: WP_011098099

74. atp c+for c+gar c→adp c+fgam c+h c+pi c
   for c Formate + gar c N1-(5-Phospho-D-ribosyl)glycinamide + atp c ATP C10H12N5O13P3 => pi c Phosphate + adp c ADP C10H12N5O10P2 + h c H+ + fgam c N2-Formyl-N1-(5-phospho-D-ribosyl)glycinamide  (cytosol)
   Genes: WP_004089781

75. fgam c+3.0h c+thf c→gar c+h2o c+methf c
   3 h c H+ + thf c 5,6,7,8-Tetrahydrofolate + fgam c N2-Formyl-N1-(5-phospho-D-ribosyl)glycinamide => gar c N1-(5-Phospho-D-ribosyl)glycinamide + h2o c H2O H2O + methf c 5,10-Methenyltetrahydrofolate  (cytosol)
   Genes: WP_004087880 or WP_004089781

76. 2.0h c+mlthf c+nadh c→5mthf c+nad c, EC 1.5.1.20
   2 h c H+ + nadh c Nicotinamide adenine dinucleotide - reduced + mlthf c 5,10-Methylenetetrahydrofolate => nad c Nicotinamide adenine dinucleotide + 5mthf c 5-Methyltetrahydrofolate  (cytosol)
   Genes: WP_011097778

77. 5mthf c+hcys L c→h c+met L c+thf c, EC 2.1.1.13
   hcys L c L-Homocysteine + 5mthf c 5-Methyltetrahydrofolate => h c H+ + met L c L-Methionine + thf c 5,6,7,8-Tetrahydrofolate  (cytosol)
   Genes: WP_004088673

78. 2.0h c+prpp c+quln c→co2 c+nicrnt c+ppi c, EC 2.4.2.19
   2 h c H+ + prpp c 5-Phospho-alpha-D-ribose 1-diphosphate + quln c Quinolinate => nicrnt c Nicotinate D-ribonucleotide + co2 c CO2 CO2 + ppi c Diphosphate  (cytosol)
   Genes: WP_011098229

79. ac c+atp c⇌ppi c+aad c
   ac c Acetate + atp c ATP C10H12N5O13P3 <=> aad c Acetyl-adenylate + ppi c Diphosphate  (cytosol)
   Genes: WP_004087830

80. 2.0h c+2.0nadph c+fol c→2.0nadp c+thf c, EC 1.5.1.3
   2 h c H+ + 2 nadph c Nicotinamide adenine dinucleotide phosphate - reduced + fol c Folate => 2 nadp c Nicotinamide adenine dinucleotide phosphate + thf c 5,6,7,8-Tetrahydrofolate  (cytosol)
   Genes: WP_004091032

81. icit c+nadp c⇌akg c+co2 c+nadph c, EC 1.1.1.42
   icit c Isocitrate + nadp c Nicotinamide adenine dinucleotide phosphate <=> akg c 2-Oxoglutarate + nadph c Nicotinamide adenine dinucleotide phosphate - reduced + co2 c CO2 CO2  (cytosol)
   Genes: WP_004090374

82. acorn c+akg c⇌acg5sa c+glu L c, EC 2.6.1.11
   akg c 2-Oxoglutarate + acorn c N2-Acetyl-L-ornithine <=> glu L c L-Glutamate + acg5sa c N-Acetyl-L-glutamate 5-semialdehyde  (cytosol)
   Genes: WP_172632645

83. acg5sa c+nadp c+pi c⇌acg5p c+h c+nadph c, EC 1.2.1.38
   pi c Phosphate + nadp c Nicotinamide adenine dinucleotide phosphate + acg5sa c N-Acetyl-L-glutamate 5-semialdehyde <=> acg5p c N-Acetyl-L-glutamyl 5-phosphate + h c H+ + nadph c Nicotinamide adenine dinucleotide phosphate - reduced  (cytosol)
   Genes: WP_004091135

84. h c+h2mb4p c+nadh c→dmpp c+h2o c+nad c, EC 1.17.1.2
   h c H+ + nadh c Nicotinamide adenine dinucleotide - reduced + h2mb4p c 1-hydroxy-2-methyl-2-(E)-butenyl 4-diphosphate => nad c Nicotinamide adenine dinucleotide + dmpp c Dimethylallyl diphosphate + h2o c H2O H2O  (cytosol)
   Genes: WP_004088705

85. dmpp c+ipdp c→grdp c+ppi c, EC 2.5.1.1
   dmpp c Dimethylallyl diphosphate + ipdp c Isopentenyl diphosphate => grdp c Geranyl diphosphate + ppi c Diphosphate  (cytosol)
   Genes: WP_004087914

86. grdp c+ipdp c→frdp c+ppi c, EC 2.5.1.10
   grdp c Geranyl diphosphate + ipdp c Isopentenyl diphosphate => ppi c Diphosphate + frdp c Farnesyl diphosphate  (cytosol)
   Genes: WP_004087914

87. frdp c+8.0ipdp c→8.0ppi c+udcpdp c, EC 2.5.1.31
   frdp c Farnesyl diphosphate + 8 ipdp c Isopentenyl diphosphate => 8 ppi c Diphosphate + udcpdp c Undecaprenyl diphosphate  (cytosol)
   Genes: WP_012382601

88. h2o c+udcpdp c→h c+pi c+udcpp c
   udcpdp c Undecaprenyl diphosphate + h2o c H2O H2O => pi c Phosphate + h c H+ + udcpp c Undecaprenyl phosphate  (cytosol)
   Genes: WP_004090354

89. 2.0h c+2.0o2s c⇌h2o2 c+o2 c, EC 1.15.1.1
   2 h c H+ + 2 o2s c Superoxide anion => h2o2 c Hydrogen peroxide + o2 c O2 O2  (cytosol)
   Genes: WP_011097984 or WP_004090474 Closed in the default model.

90. 2.0h2o c+nh4 c+0.5o2 c+pydx c⇌2.0h2o2 c+pydam c, EC 1.4.3.5
   pydx c Pyridoxal + 2 h2o c H2O H2O + nh4 c Ammonium + 0.5 o2 c O2 O2 <=> 2 h2o2 c Hydrogen peroxide + pydam c Pyridoxamine  (cytosol)
   Genes: WP_004090977

91. o2 c+pydxn c⇌h2o2 c+pydx c, EC 1.4.3.5, 1.1.3.12
   pydxn c Pyridoxine + o2 c O2 O2 <=> h2o2 c Hydrogen peroxide + pydx c Pyridoxal  (cytosol)
   Genes: WP_004090977

92. 2.0gthrd c+h2o2 c→gthox c+2.0h2o c, EC 1.11.1.9
   h2o2 c Hydrogen peroxide + 2 gthrd c Reduced glutathione => gthox c Oxidized glutathione + 2 h2o c H2O H2O  (cytosol)
   Genes: WP_011097823 or WP_011097763

93. o2 c+pdx5p c⇌h2o2 c+pydx5p c, EC 1.4.3.5
   pdx5p c Pyridoxine 5'-phosphate + o2 c O2 O2 <=> h2o2 c Hydrogen peroxide + pydx5p c Pyridoxal 5'-phosphate  (cytosol)
   Genes: WP_004090977

94. 2.0h c+malACP c+nadph c+ocdcaACP c→ACP c+co2 c+h2o c+nadp c+aracheACP c
   2 h c H+ + nadph c Nicotinamide adenine dinucleotide phosphate - reduced + malACP c Malonyl-[acyl-carrier protein] + ocdcaACP c Octadecanoyl-ACP (n-C18:0ACP) => co2 c CO2 CO2 + ACP c Acyl carrier protein + nadp c Nicotinamide adenine dinucleotide phosphate + aracheACP c Cis-eicosa-11-enoyl-[acyl-carrier protein] (n-C20:1) + h2o c H2O H2O  (cytosol)
   Genes: WP_004572987 and WP_004089947 and WP_004090592 and WP_004572945 and WP_004087912 and WP_004572794 and WP_004088333

95. 23dhmb c+nadp c⇌alac S c+h c+nadph c, EC 1.1.1.86, 1.1.1.383
   23dhmb c (R)-2,3-Dihydroxy-3-methylbutanoate + nadp c Nicotinamide adenine dinucleotide phosphate <=> h c H+ + nadph c Nicotinamide adenine dinucleotide phosphate - reduced + alac S c (S)-2-Acetolactate  (cytosol)
   Genes: WP_011097614

96. cys L c+dtbt c⇌ala L c+btn c+2.0h c
   dtbt c Dethiobiotin + cys L c L-Cysteine <=> 2 h c H+ + btn c Biotin + ala L c L-Alanine  (cytosol)
   Genes: WP_004089101

97. ala L c+mmtsa c⇌pyr c+aibut c
   mmtsa c (S)-Methylmalonate semialdehyde + ala L c L-Alanine <=> aibut c L-3-Aminoisobutanoate + pyr c Pyruvate  (cytosol)
   Genes: WP_172632645 or WP_004084369

98. micit c⇌pyr c+succ c, EC 4.1.3.30
   micit c Methylisocitrate <=> succ c Succinate + pyr c Pyruvate  (cytosol)
   Genes: WP_012382775

99. pyr c+2ahethmpp c→alac S c+thmpp c
   pyr c Pyruvate + 2ahethmpp_c_2-(alpha-Hydroxyethyl)thiamine diphosphate => thmpp c Thiamine diphosphate + alac S c (S)-2-Acetolactate  (cytosol)
   Genes: WP_004083567 or WP_011097867

100. h2o c+thmpp c→h c+pi c+thmmp c, EC 3.6.1.15
   thmpp c Thiamine diphosphate + h2o c H2O H2O => pi c Phosphate + h c H+ + thmmp c Thiamin monophosphate  (cytosol)
   Genes: WP_014607501

101. 3.0h c+malACP c+2.0nadph c+palmACP c→ACP c+co2 c+h2o c+2.0nadp c+ocdcaACP c
   3 h c H+ + 2 nadph c Nicotinamide adenine dinucleotide phosphate - reduced + malACP c Malonyl-[acyl-carrier protein] + palmACP c Palmitoyl-ACP (n-C16:0ACP) => co2 c CO2 CO2 + ACP c Acyl carrier protein + 2 nadp c Nicotinamide adenine dinucleotide phosphate + ocdcaACP c Octadecanoyl-ACP (n-C18:0ACP) + h2o c H2O H2O  (cytosol)
   Genes: WP_004572987 and WP_004089947 and WP_004090592 and WP_004572945 and WP_004087912 and WP_004572794 and WP_004088333

102. g6p c+nadp c⇌6pgl c+h c+nadph c, EC 1.1.1.363, 1.1.1.49
   nadp c Nicotinamide adenine dinucleotide phosphate + g6p c D-Glucose 6-phosphate <=> h c H+ + nadph c Nicotinamide adenine dinucleotide phosphate - reduced + 6pgl c 6-phospho-D-glucono-1,5-lactone  (cytosol)
   Genes: WP_011098161

103. acgam1p c+h c+utp c→ppi c+uacgam c, EC 2.7.7.23
   utp c UTP C9H11N2O15P3 + h c H+ + acgam1p c N-Acetyl-D-glucosamine 1-phosphate => uacgam c UDP-N-acetyl-D-glucosamine + ppi c Diphosphate  (cytosol)
   Genes: WP_004087579

104. uacgam c+uagmda c→h c+uaagmda c+udp c, EC 2.4.1.227
   uacgam c UDP-N-acetyl-D-glucosamine + uagmda c Undecaprenyl-diphospho-N-acetylmuramoyl-L-alanyl-D-glutamyl-meso-2,6-diaminopimeloyl-D-alanyl-D-alanine => uaagmda c Undecaprenyl-diphospho-N-acetylmuramoyl-(N-acetylglucosamine)-L-ala-D-glu-meso-2,6-diaminopimeloyl-D-ala-D-ala + h c H+ + udp c UDP C9H11N2O12P2  (cytosol)
   Genes: WP_004090609

105. h c+nadph c+uaccg c→nadp c+uamr c, EC 1.3.1.98
   h c H+ + nadph c Nicotinamide adenine dinucleotide phosphate - reduced + uaccg c UDP-N-acetyl-3-O-(1-carboxyvinyl)-D-glucosamine => uamr c UDP-N-acetylmuramate + nadp c Nicotinamide adenine dinucleotide phosphate  (cytosol)
   Genes: WP_004088681

106. dscl c+h c+nadp c→nadph c+scl c
   h c H+ + nadp c Nicotinamide adenine dinucleotide phosphate + dscl c Dihydrosirohydrochlorin => nadph c Nicotinamide adenine dinucleotide phosphate - reduced + scl c Sirohydrochlorin  (cytosol)
   Genes: WP_004087438

107. 2.0h c+mlthf c+nadph c→5mthf c+nadp c, EC 1.5.1.20
   2 h c H+ + nadph c Nicotinamide adenine dinucleotide phosphate - reduced + mlthf c 5,10-Methylenetetrahydrofolate => nadp c Nicotinamide adenine dinucleotide phosphate + 5mthf c 5-Methyltetrahydrofolate  (cytosol)
   Genes: WP_011097778

108. 5mthf c+aeioh c⇌5fthf c+h2o c+mot c
   aeioh c 3-(2-Aminoethyl)-1H-indol-5-ol + 5mthf c 5-Methyltetrahydrofolate <=> mot c 5-MeOT + 5fthf c 5-Formyltetrahydrofolate + h2o c H2O H2O  (cytosol)
   Genes: WP_004087669

109. 2ahbut c+h c+nadph c⇌23dhmp c+nadp c, EC 1.1.1.86
   h c H+ + nadph c Nicotinamide adenine dinucleotide phosphate - reduced + 2ahbut c (S)-2-Aceto-2-hydroxybutanoate <=> 23dhmp c (R)-2,3-Dihydroxy-3-methylpentanoate + nadp c Nicotinamide adenine dinucleotide phosphate  (cytosol)
   Genes: WP_011097614

110. 23dhmp c→3mop c+h2o c, EC 4.2.1.9
   23dhmp c (R)-2,3-Dihydroxy-3-methylpentanoate => 3mop c (S)-3-Methyl-2-oxopentanoate + h2o c H2O H2O  (cytosol)
   Genes: WP_004089938 or WP_004084687

111. 3mop c+glu L c⇌akg c+ile L c
   glu L c L-Glutamate + 3mop c (S)-3-Methyl-2-oxopentanoate <=> akg c 2-Oxoglutarate + ile L c L-Isoleucine  (cytosol)
   Genes: WP_004088697

112. akg c+gln L c+h c+nadh c⇌2.0glu L c+nad c, EC 1.4.1.14
   akg c 2-Oxoglutarate + h c H+ + nadh c Nicotinamide adenine dinucleotide - reduced + gln L c L-Glutamine <=> 2 glu L c L-Glutamate + nad c Nicotinamide adenine dinucleotide  (cytosol)
   Genes: WP_004087265 and WP_004090066

113. 3php c+glu L c→akg c+pser L c, EC 2.6.1.52
   glu L c L-Glutamate + 3php c 3-Phosphohydroxypyruvate => pser L c O-Phospho-L-serine + akg c 2-Oxoglutarate  (cytosol)
   Genes: WP_004089288

114. akg c+cys L c⇌glu L c+mercppyr c, EC 2.6.1.1, 2.6.1.3
   akg c 2-Oxoglutarate + cys L c L-Cysteine <=> glu L c L-Glutamate + mercppyr c Mercaptopyruvate  (cytosol)
   Genes: WP_004087643 or WP_004087872

115. glu L c+h c→4abut c+co2 c, EC 4.1.1.15
   h c H+ + glu L c L-Glutamate => 4abut c 4-Aminobutanoate + co2 c CO2 CO2  (cytosol)
   Genes: WP_004086027

116. 4abut c+akg c→glu L c+sucsal c, EC 2.6.1.19
   4abut c 4-Aminobutanoate + akg c 2-Oxoglutarate => sucsal c Succinic semialdehyde + glu L c L-Glutamate  (cytosol)
   Genes: WP_004087956 or WP_172632645

117. atp c+glu L c+trnaglu c→amp c+glutrna c+ppi c, EC 6.1.1.17, 6.1.1.24
   trnaglu c TRNA (Glu) + glu L c L-Glutamate + atp c ATP C10H12N5O13P3 => amp c AMP C10H12N5O7P + ppi c Diphosphate + glutrna c L-Glutamyl-tRNA(Glu)  (cytosol)
   Genes: WP_004087207

118. glutrna c+h c+nadph c→glu1sa c+nadp c+trnaglu c, EC 1.2.1.70
   h c H+ + nadph c Nicotinamide adenine dinucleotide phosphate - reduced + glutrna c L-Glutamyl-tRNA(Glu) => trnaglu c TRNA (Glu) + nadp c Nicotinamide adenine dinucleotide phosphate + glu1sa c L-Glutamate 1-semialdehyde  (cytosol)
   Genes: WP_004087933

119. glu1sa c⇌5aop c, EC 5.4.3.8
   glu1sa c L-Glutamate 1-semialdehyde <=> 5aop c 5-Amino-4-oxopentanoate  (cytosol)
   Genes: WP_004087956

120. 2.05aop c→h c+2.0h2o c+ppbng c, EC 4.2.1.24
   2 5aop c 5-Amino-4-oxopentanoate => h c H+ + ppbng c Porphobilinogen + 2 h2o c H2O H2O  (cytosol)
   Genes: WP_004087582

121. 2cpr5p c+h c→3ig3p c+co2 c+h2o c, EC 4.1.1.48
   2cpr5p c 1-(2-Carboxyphenylamino)-1-deoxy-D-ribulose 5-phosphate + h c H+ => co2 c CO2 CO2 + 3ig3p c C'-(3-Indolyl)-glycerol 3-phosphate + h2o c H2O H2O  (cytosol)
   Genes: WP_012382675

122. 3ig3p c+ser L c→g3p c+h2o c+trp L c, EC 4.2.1.20
   ser L c L-Serine + 3ig3p c C'-(3-Indolyl)-glycerol 3-phosphate => g3p c Glyceraldehyde 3-phosphate + trp L c L-Tryptophan + h2o c H2O H2O  (cytosol)
   Genes: (WP_004091208 and WP_004087601) or WP_004091208 or WP_004087601

123. r5p c+xu5p D c⇌g3p c+s7p c, EC 2.2.1.1
   r5p c Alpha-D-Ribose 5-phosphate + xu5p D c D-Xylulose 5-phosphate <=> g3p c Glyceraldehyde 3-phosphate + s7p c Sedoheptulose 7-phosphate  (cytosol)
   Genes: WP_004089792

124. e4p c+xu5p D c⇌f6p c+g3p c, EC 2.2.1.1
   xu5p D c D-Xylulose 5-phosphate + e4p c D-Erythrose 4-phosphate <=> g3p c Glyceraldehyde 3-phosphate + f6p c D-Fructose 6-phosphate  (cytosol)
   Genes: WP_004089792

125. g6p B c⇌f6p c, EC 5.3.1.9
   g6p B c Beta D glucose 6 phosphate C6H11O9P <=> f6p c D-Fructose 6-phosphate  (cytosol)
   Genes: WP_011098118

126. f6p c+gln L c→gam6p c+glu L c, EC 2.6.1.16
   f6p c D-Fructose 6-phosphate + gln L c L-Glutamine => gam6p c D-Glucosamine 6-phosphate + glu L c L-Glutamate  (cytosol)
   Genes: WP_011097633

127. gam1p c⇌gam6p c, EC 5.4.2.10
   gam1p c D-Glucosamine 1-phosphate <=> gam6p c D-Glucosamine 6-phosphate  (cytosol)
   Genes: WP_049767183 or WP_004085832 or WP_004089215

128. akg c+tyr L c⇌34hpp c+glu L c, EC 2.6.1.57, 2.6.1.5, 2.6.1.1, 2.6.1.9
   akg c 2-Oxoglutarate + tyr L c L-Tyrosine <=> glu L c L-Glutamate + 34hpp c 3-(4-Hydroxyphenyl)pyruvate  (cytosol)
   Genes: WP_004087643 or WP_011097682 or WP_011097923 or WP_004087872